One subsystem of AGORA2 Bacillus cereus ISP2954, a genome-scale metabolic model of Bacillus cereus ISP2954, version 2.01: 3 reactions and 4 genes.

reaction | equation | compartment | EC | gene rule | PMID
D-glycero-D-manno-heptose 1,7-bisphosphate phosphatase | D-Glycero-D-manno-heptose 1,7-bisphosphate + Water → D-Glycero-D-manno-heptose 1-phosphate + hydrogenphosphate | cytosol | 3.1.3.82, 3.1.3.83 | IGU_RS09395 | -
3-deoxy-manno-octulosonate cytidylyltransferase | CTP + 3-Deoxy-D-manno-2-octulosonate → CMP-3-deoxy-D-manno-octulosonate + Diphosphate | cytosol | 2.7.7.38 | WP_000813592.1 or IGU_RS20740 | -
dTDP-4-dehydrorhamnose reductase, reversible | dTDP-4-dehydro-6-deoxy-L-mannose(2-) + proton + Nicotinamide adenine dinucleotide phosphate - reduced ⇌ dTDP-L-rhamnose + Nicotinamide adenine dinucleotide phosphate | cytosol | 1.1.1.133 | IGU_RS04655 or IGU_RS04655 | -

Subsystem: Lipopolysaccharide biosynthesis